Starch and sucrose metabolism in an organism or community that the file does not name
Subsystem of SRR9220738.asm1 (Gibbons-Lab/2021_microbiome_course_data), a genome-scale metabolic model of an organism or community that the file does not name. It holds 13 reactions and 11 genes.
The model file names no subsystems; reactions are grouped by the subsystem or pathway that their identifiers have in BiGG, VMH, KEGG or MetaCyc, so a group may be only a fragment of its pathway.

- Cellobiose 6 phosphate C12H21O14P + H2O → D-Glucose 6-phosphate + D-Glucose + 2 H+ in the cytosol. 6PHBG_2, encoded by k141_15_109.
- H2O + Maltose 6'-phosphate ⇌ D-Glucose 6-phosphate + D-Glucose in the cytosol. Maltose 6  phosphate glucosidase (EC 3.2.1.122), encoded by k141_15_109.
- Cellobiose + H2O ⇌ 2 D-Glucose in the cytosol. Beta-glucosidase (EC 3.2.1.21, 3.2.1.74), encoded by k141_12_28 or k141_12_37 or k141_15_109.
- H2O + Sucrose 6-phosphate → Beta-D-fructose + D-Glucose 6-phosphate in the cytosol. FFSD_2, encoded by k141_3_14.
- 4 ADPglucose → 4 ADP + Glycogen 4 units linear glucan + 4 H+ in the cytosol. Glycogen synthase  ADPGlc   4 units, no gene assigned.
- Glycogen 4 units linear glucan → Branching glycogen 4 units in the cytosol. 1 4 alpha glucan branching enzyme  glyg4n   bglyg4n, encoded by k141_35_218.
- Branching glycogen 4 units → Glycogen 4 units linear glucan in the cytosol. Glycogen debranching enzyme  bglyg4n   glyg4n, encoded by k141_35_250.
- Branching glycogen 4 units + H2O → Maltotetraose in the cytosol. Isoamylase, encoded by k141_35_250.
- ATP + Maltose ⇌ ADP + H+ + Alpha-maltose 1-phosphate in the cytosol. RXN-12960, encoded by k141_17_6.
- 2 Alpha-maltose 1-phosphate → Glycogen 4 units linear glucan + 2 Phosphate in the cytosol. Maltosyltransferase  4 units specific, encoded by k141_22_67.
- H2O + Maltose → 2 D-Glucose in the cytosol. Alpha glucosidase (EC 3.2.1.20), encoded by k141_17_6 or k141_26_10.
- Maltose + Phosphate → H2O + Maltose 6'-phosphate in the cytosol. MNXR86162, encoded by k141_15_75.
- Beta D Glucose 1 phosphate → D-Glucose 6-phosphate in the cytosol. PGMT_2, encoded by k141_35_503.

Genes: k141_15_109, k141_12_28, k141_12_37, k141_3_14, k141_35_218, k141_35_250, k141_17_6, k141_26_10, k141_22_67, k141_15_75, k141_35_503